Amino sugar and nucleotide sugar metabolism in Bacteroides uniformis
Subsystem of 820.5511 (emmamglass/PATHGENN), a genome-scale metabolic model of Bacteroides uniformis. It holds 23 reactions and 62 genes.
The model file names no subsystems; reactions are grouped by the subsystem or pathway that their identifiers have in BiGG, VMH, KEGG or MetaCyc, so a group may be only a fragment of its pathway.
Gene identifiers with a prefix, such as bcel:BcellWH2_00200, appear to be sequence matches in KEGG and can belong to other species.

1. UDP-N-acetyl-D-glucosamine 4-epimerase (rxn00295_c), EC 5.1.3.2, 5.1.3.7
   UDP-N-acetylglucosamine ⇌ UDP-N-acetyl-D-galactosamine  (cytosol)
   Genes: bcel:BcellWH2_00200 or bun:Bun01g_39590

2. rxn04703 (rxn04703_c), EC 1.1.1.-
   H2O + 2 NAD + UDP-N-acetyl-D-galactosamine ⇌ UDP-N-acetyl-D-galactosaminuronic acid + 2 NADH + 3 H+  (cytosol)
   Genes: bcel:BcellWH2_00199 or bun:Bun01g_39580

3. chitobiose N-acetylglucosaminohydrolase (rxn15005_c), EC 3.2.1.52
   Chitobiose + H2O ⇌ 2 N-Acetyl-beta-D-glucosamine  (cytosol)
   Genes: tfo:BFO_0004 or bun:Bun01g_11880 or bun:Bun01g_00670 or bun:Bun01g_36790 or ecog:FIV45_17100 or rmr:Rmar_0925 or bhl:Bache_0057 or pbt:ING2E5B_1739 or bfr:BF0740 or rhoz:GXP67_09845 or pth:PTH_2281 or sgw:D7D53_00670 or aaxa:NCTC10138_00181 or srq:SR187_6835 or bun:Bun01g_18850 or hhd:HBHAL_2473 or fcr:HYN56_03295 or gdj:Gdia_1396 or fls:GLV81_17580 or rbar:AWN76_000305 or bun:Bun01g_17030

4. N-acetyl-D-glucosamine 2-epimerase (rxn15161_c), EC 5.1.3.8
   N-Acetyl-beta-D-glucosamine ⇌ N-Acetyl-D-mannosamine  (cytosol)
   Genes: boa:Bovatus_00309

5. N-Acetylneuraminate pyruvate-lyase (N-acetyl-D-mannosamine-forming) (rxn15267_c), EC 4.1.3.3
   5-acetamido-3,5-dideoxy-D-glycero-beta-D-galacto-non-2-ulopyranosonate ⇌ Pyruvate + N-Acetyl-D-mannosamine  (cytosol)
   Genes: bzg:C4H11_13195

6. UDP-N-acetyl-D-glucosamine:NAD+ 6-oxidoreductase (rxn00298_c), EC 1.1.1.136
   H2O + 2 NAD + UDP-N-acetylglucosamine ⇌ UDP-N-acetyl-D-glucosaminouronate + 2 NADH + 3 H+  (cytosol)
   Genes: hsc:HVS_10085

7. Udp-4-Deoxy-4-Formamido-L-Arabinose:Undecaprenyl-Phosphate 4-Deoxy-4-Formamido-L-Arabinosyltransferase (rxn07476_c), EC 2.4.2.-, 2.7.8.30
   UDP-L-Ara4FN + H+ + Undecaprenylphosphate ⇌ Undecaprenyl phosphate alpha-L-Ara4FN + UDP  (cytosol)
   Genes: dao:Desac_2864

8. Protein-N(pai)-phosphohistidine:sugar N(pai)-phosphotransferase (rxn15746_c), EC 2.7.1.69
   N-Acetylmuramate + Protein N-pros-phosphohistidine ⇌ Protein histidine + 2-acetamido-3-O-[(1R)-1-carboxylatoethyl]-2-deoxy-6-O-phosphonato-beta-D-glucopyranose  (cytosol)
   Genes: cjt:EG359_20970

9. N-Acetylmuramate 6-Phosphate Hydro-Lyase (N-Acetyl-D-Glucosamine 6-Phosphate Forming) (rxn15745_c), EC 4.2.1.126
   2-acetamido-3-O-[(1R)-1-carboxylatoethyl]-2-deoxy-6-O-phosphonato-beta-D-glucopyranose + H2O ⇌ D-Lactate + N-Acetyl-D-glucosamine 6-phosphate  (cytosol)
   Genes: bun:Bun01g_03830

10. UDP-N-acetyl-D-glucosamine 2-epimerase (rxn00297_c), EC 5.1.3.14
   UDP-N-acetylglucosamine ⇌ UDP-N-acetyl-D-mannosamine  (cytosol)
   Genes: bth:BT_0601 or bvu:BVU_0686 or bun:Bun01g_24490 or bun:Bun01g_31170 or geo:Geob_2136

11. UDP-N-acetyl-D-mannosamine:NAD+ 1-oxidoreductase (rxn02377_c), EC 1.1.1.-, 1.1.1.336
   H2O + 2 NAD + UDP-N-acetyl-D-mannosamine ⇌ UDP-N-acetyl-D-mannosaminouronate + 2 NADH + 3 H+  (cytosol)
   Genes: bun:Bun01g_31180 or parc:CI960_03225 or bth:BT_0602

12. N-Acetylneuraminate 9-phosphate phosphohydrolase (rxn15257_c), EC 3.1.3.29
   N-Acetylneuraminate 9-phosphate + H2O → Phosphate + 5-acetamido-3,5-dideoxy-D-glycero-beta-D-galacto-non-2-ulopyranosonate  (cytosol)
   Genes: vph:VPUCM_0044

13. Udp-N-Acetylglucosamine Hydro-Lyase (Inverting; Udp-2-Acetamido-2,6-Dideoxy-Beta-L-Arabino-Hexos-4-Ulose-Forming) (rxn16543_c), EC 4.2.1.115
   UDP-N-acetylglucosamine → UDP-2-acetamido-2,6-dideoxy-beta-L-arabino-4-hexulose + H2O  (cytosol)
   Genes: paea:R70723_26790 or bhl:Bache_1938 or hmu:Hmuk_1471 or bun:Bun01g_26090

14. Udp-4-Amino-4,6-Dideoxy-N-Acetyl-Beta-L-Altrosamine:2-Oxoglutarate Aminotransferase (rxn16666_c), EC 2.6.1.92
   UDP-2-acetamido-4-amino-2,4,6-trideoxy-beta-L-altrose + 2-Oxoglutarate ⇌ UDP-2-acetamido-2,6-dideoxy-beta-L-arabino-4-hexulose + L-Glutamate  (cytosol)
   Genes: cni:Calni_0710 or clt:CM240_1652

15. rxn07474 (rxn07474_c), EC 2.6.1.87, 2.6.1.92
   UDP-L-Ara4O + L-Glutamate ⇌ UDP-L-Ara4N + 2-Oxoglutarate  (cytosol)
   Genes: ded:DHBDCA_p2675 or pse:NH8B_0426 or hpak:JT17_03390

16. UDP-N-acetylmuramate:NADP+ oxidoreductase (rxn02285_c), EC 1.1.1.158, 1.3.1.98
   UDP-MurNAc + NADP ⇌ UDP-N-acetylglucosamine enolpyruvate + NADPH + H+  (cytosol)
   Genes: bun:Bun01g_31370 or lpk:LACPI_1000

17. UDP-N-acetylmuramate:NADP+ oxidoreductase (rxn02284_c), EC 1.1.1.158, 1.3.1.98
   UDP-MurNAc + NAD ⇌ NADH + H+ + UDP-N-acetylglucosamine enolpyruvate  (cytosol)
   Genes: bun:Bun01g_31370 or lpk:LACPI_1000

18. Phosphoenolpyruvate:Udp-N-Acetyl-D-Glucosamine 1-Carboxyvinyl-Transferase (rxn00461_c), EC 2.5.1.7
   UDP-N-acetylglucosamine + Phosphoenolpyruvate → UDP-N-acetylglucosamine enolpyruvate + Phosphate  (cytosol)
   Genes: nbe:Back2_03000 or bun:Bun01g_37010

19. acetyl-CoA:UDP-4-amino-4,6-dideoxy-N-acetyl-beta-L-altrosamine 4-N-acetyltransferase (rxn16683_c), EC 2.3.1.-, 2.3.1.202
   Acetyl-CoA + UDP-2-acetamido-4-amino-2,4,6-trideoxy-beta-L-altrose → UDP-2,4-bis(acetamido)-2,4,6-trideoxy-beta-L-altropyranose + CoA + H+  (cytosol)
   Genes: bhf:C3V43_13565

20. UDP-2,4-bis(acetamido)-2,4,6-trideoxy-beta-L-altropyranose hydrolase (rxn16675_c), EC 3.6.1.57
   UDP-2,4-bis(acetamido)-2,4,6-trideoxy-beta-L-altropyranose + H2O ⇌ 2,4-Bis(acetamido)-2,4,6-trideoxy-beta-L-altropyranose + UDP  (cytosol)
   Genes: bhf:C3V43_13560

21. phosphoenolpyruvate:2,4-bis(acetylamino)-2,4,6-trideoxy-beta-L-altropyranose transferase (phosphate-hydrolysing, 2,7-acetylamino-transfering, 2-carboxy-2-oxoethyl-forming) (rxn16682_c), EC 2.5.1.97
   H2O + Phosphoenolpyruvate + 2,4-Bis(acetamido)-2,4,6-trideoxy-beta-L-altropyranose → 5,7-Bis(acetylamino)-3,5,7,9-tetradeoxy-L-glycero-alpha-L-manno-2-nonulopyranosonic acid + Phosphate  (cytosol)
   Genes: est:DN752_19920

22. Atp:D-Glucosamine 6-Phosphotransferase (rxn31936_c), EC 2.7.1.1, 2.7.1.8
   GLUM + ATP ⇌ ADP + H+ + D-Glucosamine phosphate  (cytosol)
   Genes: pgi:PG_1100

23. D-Glucosamine-6-Phosphate Aminohydrolase (Ketol Isomerizing) (rxn15061_c), EC 3.5.99.6
   D-Glucosamine phosphate + H2O ⇌ NH3 + 6-O-phosphonato-beta-D-fructofuranose  (cytosol)
   Genes: gba:J421_3607 or bun:Bun01g_37240 or bun:Bun01g_16020 or bsa:Bacsa_2236 or bun:Bun01g_21410

Genes: bcel:BcellWH2_00200, bun:Bun01g_39590, ded:DHBDCA_p2675, pse:NH8B_0426, hpak:JT17_03390, tfo:BFO_0004, bun:Bun01g_11880, bun:Bun01g_00670, bun:Bun01g_36790, ecog:FIV45_17100, rmr:Rmar_0925, bhl:Bache_0057, pbt:ING2E5B_1739, bfr:BF0740, rhoz:GXP67_09845, pth:PTH_2281, sgw:D7D53_00670, aaxa:NCTC10138_00181, srq:SR187_6835, bun:Bun01g_18850, hhd:HBHAL_2473, fcr:HYN56_03295, gdj:Gdia_1396, fls:GLV81_17580, rbar:AWN76_000305, bun:Bun01g_17030, cni:Calni_0710, clt:CM240_1652, hsc:HVS_10085, dao:Desac_2864, gba:J421_3607, bun:Bun01g_37240, bun:Bun01g_16020, bsa:Bacsa_2236, bun:Bun01g_21410, bun:Bun01g_03830, cjt:EG359_20970, bth:BT_0601, bvu:BVU_0686, bun:Bun01g_24490, bun:Bun01g_31170, geo:Geob_2136, vph:VPUCM_0044, paea:R70723_26790, bhl:Bache_1938, hmu:Hmuk_1471, bun:Bun01g_26090, bun:Bun01g_31370, lpk:LACPI_1000, bcel:BcellWH2_00199, bun:Bun01g_39580, nbe:Back2_03000, bun:Bun01g_37010, bhf:C3V43_13565, bun:Bun01g_31180, parc:CI960_03225, bth:BT_0602, boa:Bovatus_00309, bhf:C3V43_13560, bzg:C4H11_13195, pgi:PG_1100, est:DN752_19920